A KEGG organism pathway
Organism: Rhodococcus sp. ZPP (Prokaryotes > Bacteria > Actinomycetota > Rhodococcus)
Genes are placed on KEGG's reference pathway by orthology. The organism may not use every step.
Only part of this genome's gene assignments is listed here.

[Genes]
  HYG77_29395: polyribonucleotide nucleotidyltransferase [K00962; EC 2.7.7.8]
  ruvC (HYG77_30180): crossover junction endodeoxyribonuclease RuvC [K01159; EC 3.1.21.10]
  dnaB (HYG77_16930): replicative DNA helicase [K02314; EC 5.6.2.3]
  HYG77_03945: DNA primase [K02316; EC 2.7.7.101]
  polA (HYG77_02560): DNA polymerase I [K02335; EC 2.7.7.7]
  dnaE (HYG77_02955): DNA polymerase III subunit alpha [K02337; EC 2.7.7.7]
  dnaN (HYG77_16040): DNA polymerase III subunit beta [K02338; EC 2.7.7.7]
  HYG77_04175: DNA polymerase III subunit delta [K02340; EC 2.7.7.7]
  recA (HYG77_29545): recombination protein RecA [K03553]
  recX (HYG77_29550): regulatory protein [K03565]
  recD (HYG77_06900): exodeoxyribonuclease V alpha subunit [K03581; EC 3.1.11.5]
  recC (HYG77_06910): exodeoxyribonuclease V gamma subunit [K03583; EC 3.1.11.5]
  recO (HYG77_03995): DNA repair protein RecO (recombination protein O) [K03584]
  recN (HYG77_02285): DNA repair protein RecN (Recombination protein N) [K03631]
  recG (HYG77_28880): ATP-dependent DNA helicase RecG [K03655; EC 5.6.2.4]
  HYG77_30710: primosomal protein N' [K04066; EC 5.6.2.4]

This pathway is Homologous recombination - Rhodococcus sp. ZPP.
KEGG pathway rhzp03440
Class: Genetic Information Processing > Replication and repair
